Fatty acid degradation in Brachybacterium faecium (strain ATCC 43885 / DSM 4810 / NCIB 9860)
Subsystem of Path2Models BMID000000140708, a genome-scale metabolic model of Brachybacterium faecium (strain ATCC 43885 / DSM 4810 / NCIB 9860). It holds 16 reactions and 18 genes.
The model assigns no subsystems; reactions are grouped by the KEGG pathway of their KEGG reaction, so a group may be only a fragment of its pathway. Arrows are two-way because the pipeline did not curate directions.

1. butanoyl-CoA:acetyl-CoA C-butanoyltransferase, EC 2.3.1.155, 2.3.1.16, 2.3.1.9
   CoA + 3-oxohexanoyl-CoA <-> acetyl-CoA(4-) + butanoyl-CoA  (intracellular)
   Genes: Bfae_23480 or Bfae_30280 or Bfae_31290

2. Acetyl-CoA:acetyl-CoA C-acetyltransferase, EC 2.3.1.16, 2.3.1.9
   CoA + acetoacetyl-CoA(4-) <-> 2 acetyl-CoA(4-)  (intracellular)
   Genes: Bfae_23480 or Bfae_30280 or Bfae_31290

3. Butanoyl-CoA:oxygen 2-oxidoreductase, EC 1.3.3.6, 1.3.8.1, 1.3.8.7, 1.3.99.-, 1.3.99.2, 1.3.99.3
   H(+) + crotonoyl-CoA(4-) + FADH2 <-> H(+) + butanoyl-CoA + FAD  (intracellular)
   Genes: Bfae_23500

4. Glutaryl-CoA:(acceptor) 2,3-oxidoreductase (decarboxylating), EC 1.3.8.6, 1.3.99.7
   H(+) + CO(2) + crotonoyl-CoA(4-) + FADH2 <-> 2 H(+) + glutaryl-CoA(5-) + FAD  (intracellular)
   Genes: Bfae_30270

5. Palmitate:CoA ligase (AMP-forming), EC 6.2.1.12, 6.2.1.3
   diphosphate(3-) + AMP + palmitoyl-CoA <-> palmitate + CoA + ATP  (intracellular)
   Genes: Bfae_14230 or MetaCyc_GH3P_1256_MONOMER or MetaCyc_GH3P_1440_MONOMER or MetaCyc_GH3P_1740_MONOMER or MetaCyc_GH3P_2413_MONOMER

6. Hexanoyl-CoA:(acceptor) 2,3-oxidoreductase, EC 1.3.3.6, 1.3.8.1, 1.3.8.7, 1.3.8.8, 1.3.99.-, 1.3.99.13, 1.3.99.2, 1.3.99.3
   H(+) + FADH2 + trans-hex-2-enoyl-CoA <-> H(+) + hexanoyl-CoA + FAD  (intracellular)
   Genes: Bfae_23500

7. Octanoyl-CoA:oxygen 2-oxidoreductase, EC 1.3.3.6, 1.3.8.7, 1.3.8.8, 1.3.99.-, 1.3.99.13, 1.3.99.3
   H(+) + octanoyl-CoA(4-) + FAD <-> H(+) + FADH2 + trans-oct-2-enoyl-CoA  (intracellular)
   Genes: Bfae_23500

8. Decanoyl-CoA:(acceptor) 2,3-oxidoreductase, EC 1.3.3.6, 1.3.8.7, 1.3.8.8, 1.3.99.-, 1.3.99.13, 1.3.99.3
   H(+) + FADH2 + trans-dec-2-enoyl-CoA <-> H(+) + decanoyl-CoA + FAD  (intracellular)
   Genes: Bfae_23500

9. Lauroyl-CoA:(acceptor) 2,3-oxidoreductase, EC 1.3.3.6, 1.3.8.7, 1.3.8.8, 1.3.99.-, 1.3.99.13, 1.3.99.3
   H(+) + lauroyl-CoA(4-) + FAD <-> H(+) + FADH2 + trans-dodec-2-enoyl-CoA(4-)  (intracellular)
   Genes: Bfae_23500

10. Tetradecanoyl-CoA:(acceptor) 2,3-oxidoreductase, EC 1.3.3.6, 1.3.8.7, 1.3.8.8, 1.3.8.9, 1.3.99.-, 1.3.99.13, 1.3.99.3
   H(+) + myristoyl-CoA(4-) + FAD <-> H(+) + FADH2 + trans-tetradec-2-enoyl-CoA  (intracellular)
   Genes: Bfae_23500

11. Palmitoyl-CoA:oxygen 2-oxidoreductase, EC 1.3.3.6, 1.3.8.7, 1.3.8.8, 1.3.8.9, 1.3.99.-, 1.3.99.13, 1.3.99.3
   H(+) + palmitoyl-CoA + FAD <-> H(+) + FADH2 + (E)-hexadec-2-enoyl-CoA  (intracellular)
   Genes: Bfae_23500

12. (S)-3-Hydroxybutanoyl-CoA hydro-lyase, EC 4.2.1.-, 4.2.1.116, 4.2.1.17, 4.2.1.55
   H2O + crotonoyl-CoA(4-) <-> (S)-3-hydroxybutanoyl-CoA(4-)  (intracellular)

13. (S)-3-Hydroxybutanoyl-CoA:NAD+ oxidoreductase, EC 1.1.1.157, 1.1.1.211, 1.1.1.35
   H(+) + NADH(2-) + acetoacetyl-CoA(4-) <-> (S)-3-hydroxybutanoyl-CoA(4-) + NAD(+)  (intracellular)
   Genes: Bfae_00580

14. primary_alcohol:NAD+ oxidoreductase, EC 1.1.1.1, 1.1.1.71
   H(+) + NADH(2-) + aldehyde <-> NAD(+) + a primary alcohol  (intracellular)
   Genes: Bfae_07850

15. Aldehyde:NAD+ oxidoreductase, EC 1.2.1.3, 1.2.1.5
   H2O + aldehyde + NAD(+) <-> 2 H(+) + NADH(2-) + fatty acid anion  (intracellular)
   Genes: Bfae_02560 or Bfae_28630 or MetaCyc_GH3P_253_MONOMER or MetaCyc_GH3P_1543_MONOMER or MetaCyc_GH3P_2857_MONOMER or MetaCyc_GH3P_3157_MONOMER

16. (S)-Hydroxydecanoyl-CoA hydro-lyase, EC 4.2.1.17, 4.2.1.74
   H2O + trans-dec-2-enoyl-CoA <-> (S)-3-hydroxydecanoyl-CoA  (intracellular)